faecalibacterium_taiwanense (brovolia/bacmodel): glycolysis I (from glucose 6-phosphate)
Organism: Faecalibacterium taiwanense
44 reactions and 12 genes.

reaction | equation | compartment | EC | gene rule | PMID
2-phospho-D-glycerate hydro-lyase (phosphoenolpyruvate-forming) | 2-Phospho-D-glycerate ⇌ H2O + Phosphoenolpyruvate | cytosol | 4.2.1.11 | scaffold5_size311984_173 | -
ATP:pyruvate 2-O-phosphotransferase | H+ + ADP + Phosphoenolpyruvate → Pyruvate + ATP | cytosol | 2.7.1.40 | scaffold2_size492260_241 | -
ATP:pyruvate,water phosphotransferase | H2O + Pyruvate + ATP → Phosphate + 3 H+ + AMP + Phosphoenolpyruvate | cytosol | 2.7.9.2 | - | -
GTP:pyruvate 2-O-phosphotransferase | H+ + Phosphoenolpyruvate + GDP → Pyruvate + GTP | cytosol | 2.7.1.40 | scaffold2_size492260_241 | -
CTP:pyruvate 2-O-phosphotransferase | H+ + Phosphoenolpyruvate + CDP → Pyruvate + CTP | cytosol | 2.7.1.40 | scaffold2_size492260_241 | -
CTP:D-fructose-6-phosphate 1-phosphotransferase | CTP + D-fructose-6-phosphate → H+ + CDP + D-fructose-1,6-bisphosphate | cytosol | 2.7.1.11 | scaffold3_size318724_115 or scaffold6_size222276_145 | -
D-Fructose-1,6-bisphosphate 1-phosphohydrolase | H2O + D-fructose-1,6-bisphosphate → Phosphate + D-fructose-6-phosphate | cytosol | 3.1.3.11 | scaffold7_size177181_73 | -
ATP:D-fructose-6-phosphate 1-phosphotransferase | ATP + D-fructose-6-phosphate → H+ + ADP + D-fructose-1,6-bisphosphate | cytosol | 2.7.1.11 | scaffold3_size318724_115 or scaffold6_size222276_145 | -
D-fructose-1,6-bisphosphate D-glyceraldehyde-3-phosphate-lyase (glycerone-phosphate-forming) | D-fructose-1,6-bisphosphate ⇌ Glycerone-phosphate + Glyceraldehyde3-phosphate | cytosol | 4.1.2.13 | scaffold6_size222276_4 | -
D-glyceraldehyde-3-phosphate aldose-ketose-isomerase | Glyceraldehyde3-phosphate ⇌ Glycerone-phosphate | cytosol | 5.3.1.1 | scaffold1_size448814_360 | -
Sedoheptulose 1,7-bisphosphate D-glyceraldehyde-3-phosphate-lyase | Sedoheptulose 1,7-bisphosphate ⇌ Glycerone-phosphate + D-Erythrose4-phosphate | cytosol | 4.1.2.13 | scaffold6_size222276_4 | -
D-Fructose 1-phosphate D-glyceraldehyde-3-phosphate-lyase | D-fructose-1-phosphate ⇌ Glycerone-phosphate + D-Glyceraldehyde | cytosol | 4.1.2.13 | scaffold6_size222276_4 | -
beta-D-fructose-1,6-bisphosphate D-glyceraldehyde-3-phosphate-lyase (glycerone-phosphate-forming) | 1,6-di-O-phosphonato-beta-D-fructofuranose ⇌ Glycerone-phosphate + Glyceraldehyde3-phosphate | cytosol | 4.1.2.13 | scaffold6_size222276_4 | -
D-Glyceraldehyde-3-phosphate:NAD+ oxidoreductase(phosphorylating) | Phosphate + NAD + Glyceraldehyde3-phosphate ⇌ H+ + NADH + 1,3-Bisphospho-D-glycerate | cytosol | 1.2.1.12 | scaffold1_size448814_288 | -
ATP:3-phospho-D-glycerate 1-phosphotransferase | ATP + 3-Phosphoglycerate ⇌ ADP + 1,3-Bisphospho-D-glycerate | cytosol | 2.7.2.3 | scaffold1_size448814_359 | -
3-phospho-D-glycerate 1,2-phosphomutase | H+ + 1,3-Bisphospho-D-glycerate → DPG | cytosol | 5.4.2.11 | - | -
2,3-bisphospho-D-glycerate 2-phosphohydrolase | H2O + DPG → Phosphate + 2 H+ + 3-Phosphoglycerate | cytosol | 5.4.2.11 | - | -
2-Phospho-D-glycerate 2,3-phosphomutase | 2-Phospho-D-glycerate ⇌ 3-Phosphoglycerate | cytosol | 5.4.2.12 | scaffold1_size448814_361 | -
UTP:D-fructose-6-phosphate 1-phosphotransferase | UTP + D-fructose-6-phosphate → H+ + UDP + D-fructose-1,6-bisphosphate | cytosol | 2.7.1.11 | scaffold3_size318724_115 or scaffold6_size222276_145 | -
ITP:D-fructose-6-phosphate 1-phosphotransferase | ITP + D-fructose-6-phosphate → H+ + IDP + D-fructose-1,6-bisphosphate | cytosol | 2.7.1.11 | scaffold3_size318724_115 or scaffold6_size222276_145 | -
ITP:pyruvate 2-O-phosphotransferase | H+ + Phosphoenolpyruvate + IDP → Pyruvate + ITP | cytosol | 2.7.1.40 | scaffold2_size492260_241 | -
ITP:Sedoheptulose 7-phosphate 1-phosphotransferase | ITP + Sedoheptulose7-phosphate → H+ + IDP + Sedoheptulose 1,7-bisphosphate | cytosol | 2.7.1.11 | scaffold3_size318724_115 or scaffold6_size222276_145 | -
ITP:D-Tagatose 6-phosphate 1-phosphotransferase | ITP + D-Tagatose 6-phosphate → H+ + IDP + D-Tagatose 1,6-biphosphate | cytosol | 2.7.1.11 | scaffold3_size318724_115 or scaffold6_size222276_145 | -
ITP:D-fructose-6-phosphate 1-phosphotransferase | ITP + 6-O-phosphonato-beta-D-fructofuranose → H+ + IDP + 1,6-di-O-phosphonato-beta-D-fructofuranose | cytosol | 2.7.1.11 | scaffold3_size318724_115 or scaffold6_size222276_145 | -
beta-D-Fructose 1,6-bisphosphate 1-phosphohydrolase | H2O + 1,6-di-O-phosphonato-beta-D-fructofuranose → Phosphate + 6-O-phosphonato-beta-D-fructofuranose | cytosol | 3.1.3.11 | scaffold7_size177181_73 | -
CTP:D-fructose-6-phosphate 1-phosphotransferase | CTP + 6-O-phosphonato-beta-D-fructofuranose → H+ + CDP + 1,6-di-O-phosphonato-beta-D-fructofuranose | cytosol | 2.7.1.11 | scaffold3_size318724_115 or scaffold6_size222276_145 | -
Fructose-bisphosphatase | H2O + 1,6-di-O-phosphonato-beta-D-fructofuranose → Phosphate + D-fructose-6-phosphate | cytosol | 3.1.3.11 | scaffold7_size177181_73 | -
D-glucose-6-phosphate aldose-ketose-isomerase | D-glucose-6-phosphate ⇌ D-fructose-6-phosphate | cytosol | 5.3.1.9 | scaffold1_size448814_269 or scaffold8_size144476_58 | -
beta-D-Glucose 6-phosphate ketol-isomerase | beta-D-Glucose 6-phosphate ⇌ D-fructose-6-phosphate | cytosol | 5.3.1.9 | scaffold1_size448814_269 or scaffold8_size144476_58 | -
UTP:D-fructose-6-phosphate 1-phosphotransferase | UTP + 6-O-phosphonato-beta-D-fructofuranose → H+ + UDP + 1,6-di-O-phosphonato-beta-D-fructofuranose | cytosol | 2.7.1.11 | scaffold3_size318724_115 or scaffold6_size222276_145 | -
alpha-D-Glucose 6-phosphate ketol-isomerase | 6-O-phosphonato-alpha-D-glucopyranose ⇌ 6-O-phosphonato-beta-D-fructofuranose | cytosol | 5.3.1.9 | scaffold1_size448814_269 or scaffold8_size144476_58 | -
ATP:D-fructose-6-phosphate 1-phosphotransferase | ATP + 6-O-phosphonato-beta-D-fructofuranose → H+ + ADP + 1,6-di-O-phosphonato-beta-D-fructofuranose | cytosol | 2.7.1.11 | scaffold3_size318724_115 or scaffold6_size222276_145 | -
CTP:Sedoheptulose 7-phosphate 1-phosphotransferase | CTP + Sedoheptulose7-phosphate → H+ + CDP + Sedoheptulose 1,7-bisphosphate | cytosol | 2.7.1.11 | scaffold3_size318724_115 or scaffold6_size222276_145 | -
CTP:D-Tagatose 6-phosphate 1-phosphotransferase | CTP + D-Tagatose 6-phosphate → H+ + CDP + D-Tagatose 1,6-biphosphate | cytosol | 2.7.1.11 | scaffold3_size318724_115 or scaffold6_size222276_145 | -
UTP:pyruvate 2-O-phosphotransferase | H+ + UDP + Phosphoenolpyruvate → Pyruvate + UTP | cytosol | 2.7.1.40 | scaffold2_size492260_241 | -
UTP:Sedoheptulose 7-phosphate 1-phosphotransferase | UTP + Sedoheptulose7-phosphate → H+ + UDP + Sedoheptulose 1,7-bisphosphate | cytosol | 2.7.1.11 | scaffold3_size318724_115 or scaffold6_size222276_145 | -
UTP:D-Tagatose 6-phosphate 1-phosphotransferase | UTP + D-Tagatose 6-phosphate → H+ + UDP + D-Tagatose 1,6-biphosphate | cytosol | 2.7.1.11 | scaffold3_size318724_115 or scaffold6_size222276_145 | -
dATP:pyruvate 2-O-phosphotransferase | H+ + Phosphoenolpyruvate + dADP → Pyruvate + dATP | cytosol | 2.7.1.40 | scaffold2_size492260_241 | -
dGTP:pyruvate 2-O-phosphotransferase | H+ + Phosphoenolpyruvate + dGDP → Pyruvate + dGTP | cytosol | 2.7.1.40 | scaffold2_size492260_241 | -
NTP:pyruvate O2-phosphotransferase | H+ + Phosphoenolpyruvate + NDP → Pyruvate + NTP | cytosol | 2.7.1.40 | scaffold2_size492260_241 | -
ATP:Sedoheptulose 7-phosphate 1-phosphotransferase | ATP + Sedoheptulose7-phosphate → H+ + ADP + Sedoheptulose 1,7-bisphosphate | cytosol | 2.7.1.11 | scaffold3_size318724_115 or scaffold6_size222276_145 | -
alpha-D-Glucose 6-phosphate ketol-isomerase | D-glucose-6-phosphate ⇌ beta-D-Glucose 6-phosphate | cytosol | 5.3.1.9 | scaffold1_size448814_269 or scaffold8_size144476_58 | -
ATP:D-tagatose-6-phosphate 1-phosphotransferase | ATP + D-Tagatose 6-phosphate → H+ + ADP + D-Tagatose 1,6-biphosphate | cytosol | 2.7.1.11 | scaffold3_size318724_115 or scaffold6_size222276_145 | -
3-Phospho-D-erythronate hydro-lyase | 3-Phospho-D-erythronate ⇌ H2O + Phosphoenol-4-deoxy-3-tetrulosonate | cytosol | 4.2.1.11 | scaffold5_size311984_173 | -

Genes: scaffold2_size492260_241, scaffold5_size311984_173, scaffold3_size318724_115, scaffold6_size222276_145, scaffold7_size177181_73, scaffold1_size448814_269, scaffold8_size144476_58, scaffold1_size448814_360, scaffold1_size448814_288, scaffold6_size222276_4, scaffold1_size448814_359, scaffold1_size448814_361